# Metabolic pathways - Sporomusa termitida (part 2 of 7)
KEGG pathway sted01100
Organism: Sporomusa termitida (Prokaryotes > Bacteria > other Bacillota > Sporomusa)
The steps and any description are KEGG's general ones. This genome's genes are matched to them by orthology.

Riboflavin biosynthesis, plants and bacteria, GTP => riboflavin/FMN/FAD (module M00125, complete in this genome)
(4) 5-Amino-6-(5'-phospho-D-ribitylamino)uracil <=> 5-Amino-6-(1-D-ribitylamino)uracil. Reaction R07280. No gene is listed for this step.
(5) New starting compound: D-Ribulose 5-phosphate <=> L-3,4-Dihydroxybutan-2-one 4-phosphate. D-Ribulose 5-phosphate <=> L-3,4-Dihydroxybutan-2-one 4-phosphate + Formate (R07281, EC 4.1.99.12). Catalysed by 3,4-dihydroxy 2-butanone 4-phosphate synthase: ribB (SPTER_43950); 3,4-dihydroxy 2-butanone 4-phosphate synthase / GTP cyclohydrolase II: ribBA.
(6) 5-Amino-6-(1-D-ribitylamino)uracil + L-3,4-Dihydroxybutan-2-one 4-phosphate <=> 6,7-Dimethyl-8-(D-ribityl)lumazine. 5-Amino-6-(1-D-ribitylamino)uracil + L-3,4-Dihydroxybutan-2-one 4-phosphate <=> 6,7-Dimethyl-8-(D-ribityl)lumazine + 2 H2O + Orthophosphate (R04457, EC 2.5.1.78). Catalysed by 6,7-dimethyl-8-ribityllumazine synthase: ribH (SPTER_19910).
(7) 6,7-Dimethyl-8-(D-ribityl)lumazine <=> Riboflavin. 2 6,7-Dimethyl-8-(D-ribityl)lumazine <=> Riboflavin + 5-Amino-6-(1-D-ribitylamino)uracil (R00066, EC 2.5.1.9). Catalysed by riboflavin synthase: ribE (SPTER_19930).
(8) Riboflavin <=> FMN. ATP + Riboflavin <=> ADP + FMN (R00549, EC 2.7.1.26). Catalysed by riboflavin kinase / FMN adenylyltransferase: ribF (SPTER_18720).
(9) FMN <=> FAD. ATP + FMN <=> Diphosphate + FAD (R00161, EC 2.7.7.2). Catalysed by riboflavin kinase / FMN adenylyltransferase: ribF.

Gluconeogenesis, oxaloacetate => fructose-6P (module M00003, complete in this genome)
(1) Oxaloacetate <=> Phosphoenolpyruvate. ATP + Oxaloacetate <=> ADP + Phosphoenolpyruvate + CO2 (R00341, EC 4.1.1.49). Catalysed by phosphoenolpyruvate carboxykinase (ATP): pckA (SPTER_25100).
(2) Phosphoenolpyruvate <=> 2-Phospho-D-glycerate. Reaction R00658 (eno_1, eno_2), as in step 9 of module M00001.
(3) 2-Phospho-D-glycerate <=> 3-Phospho-D-glycerate. Reaction R01518 (gpmI_1, gpmI_2), as in step 8 of module M00001.
(4) 3-Phospho-D-glycerate <=> 3-Phospho-D-glyceroyl phosphate. Reaction R01512 (pgk), as in step 7 of module M00001.
(5) 3-Phospho-D-glyceroyl phosphate <=> D-Glyceraldehyde 3-phosphate. Reaction R01061 (gap), as in step 6 of module M00001.
(6) D-Glyceraldehyde 3-phosphate <=> Glycerone phosphate. Reaction R01015 (tpiA), as in step 5 of module M00001.
(7) Glycerone phosphate + D-Glyceraldehyde 3-phosphate <=> D-Fructose 1,6-bisphosphate. Reaction R01068 (fbaA, fba, gatY), as in step 4 of module M00001.
(8) D-Fructose 1,6-bisphosphate <=> D-Fructose 6-phosphate. D-Fructose 1,6-bisphosphate + H2O <=> D-Fructose 6-phosphate + Orthophosphate (R00762, EC 3.1.3.11). Catalysed by fructose-1,6-bisphosphatase II: glpX (SPTER_48140).

UDP-MurNAc biosynthesis, Fru-6P => UDP-MurNAc (module M00995, complete in this genome)
(1) D-Fructose 6-phosphate <=> D-Glucosamine 6-phosphate. L-Glutamine + D-Fructose 6-phosphate <=> L-Glutamate + D-Glucosamine 6-phosphate (R00768, EC 2.6.1.16). Catalysed by glutamine---fructose-6-phosphate transaminase (isomerizing): glmS_1 (SPTER_01190).
(2) D-Glucosamine 6-phosphate <=> alpha-D-Glucosamine 1-phosphate. alpha-D-Glucosamine 1-phosphate <=> D-Glucosamine 6-phosphate (R02060, EC 5.4.2.10). Catalysed by phosphoglucosamine mutase: glmM (SPTER_01180).
(3) alpha-D-Glucosamine 1-phosphate <=> N-Acetyl-alpha-D-glucosamine 1-phosphate. Acetyl-CoA + alpha-D-Glucosamine 1-phosphate <=> CoA + N-Acetyl-alpha-D-glucosamine 1-phosphate (R05332, EC 2.3.1.157). Catalysed by bifunctional UDP-N-acetylglucosamine pyrophosphorylase / glucosamine-1-phosphate N-acetyltransferase: glmU (SPTER_47720).
(4) N-Acetyl-alpha-D-glucosamine 1-phosphate <=> UDP-N-acetyl-alpha-D-glucosamine. UTP + N-Acetyl-alpha-D-glucosamine 1-phosphate <=> Diphosphate + UDP-N-acetyl-alpha-D-glucosamine (R00416, EC 2.7.7.23). Catalysed by bifunctional UDP-N-acetylglucosamine pyrophosphorylase / glucosamine-1-phosphate N-acetyltransferase: glmU.
(5) UDP-N-acetyl-alpha-D-glucosamine <=> UDP-N-acetyl-3-(1-carboxyvinyl)-D-glucosamine. Phosphoenolpyruvate + UDP-N-acetyl-alpha-D-glucosamine <=> UDP-N-acetyl-3-(1-carboxyvinyl)-D-glucosamine + Orthophosphate (R00660, EC 2.5.1.7). Catalysed by UDP-N-acetylglucosamine 1-carboxyvinyltransferase: murA1 (SPTER_17100), murAA (SPTER_35280).
(6) UDP-N-acetyl-3-(1-carboxyvinyl)-D-glucosamine <=> UDP-N-acetylmuramate. UDP-N-acetylmuramate + NAD+ <=> UDP-N-acetyl-3-(1-carboxyvinyl)-D-glucosamine + NADH + H+ (R03191, EC 1.3.1.98). Catalysed by UDP-N-acetylmuramate dehydrogenase: murB (SPTER_24110). Alternatively: UDP-N-acetylmuramate + NADP+ <=> UDP-N-acetyl-3-(1-carboxyvinyl)-D-glucosamine + NADPH + H+ (R03192, EC 1.3.1.98). Catalysed by UDP-N-acetylmuramate dehydrogenase: murB.

Tryptophan biosynthesis, chorismate => tryptophan (module M00023, complete in this genome)
(1) Chorismate <=> Anthranilate. Chorismate + Ammonia <=> Anthranilate + Pyruvate + H2O (R00985, EC 4.1.3.27). Catalysed by anthranilate synthase component I: trpE (SPTER_23790); anthranilate synthase component II: pabA_2 (SPTER_23780). Alternatively: Chorismate + L-Glutamine <=> Anthranilate + Pyruvate + L-Glutamate (R00986, EC 4.1.3.27). Catalysed by anthranilate synthase component I: trpE; anthranilate synthase component II: pabA_2.
(2) Anthranilate <=> N-(5-Phospho-D-ribosyl)anthranilate. N-(5-Phospho-D-ribosyl)anthranilate + Diphosphate <=> Anthranilate + 5-Phospho-alpha-D-ribose 1-diphosphate (R01073, EC 2.4.2.18). Catalysed by anthranilate phosphoribosyltransferase: trpD (SPTER_23840).
(3) N-(5-Phospho-D-ribosyl)anthranilate <=> 1-(2-Carboxyphenylamino)-1-deoxy-D-ribulose 5-phosphate (R03509, EC 5.3.1.24). Catalysed by phosphoribosylanthranilate isomerase: trpF (SPTER_23830).
(4) 1-(2-Carboxyphenylamino)-1-deoxy-D-ribulose 5-phosphate <=> Indoleglycerol phosphate. 1-(2-Carboxyphenylamino)-1-deoxy-D-ribulose 5-phosphate <=> Indoleglycerol phosphate + CO2 + H2O (R03508, EC 4.1.1.48). Catalysed by indole-3-glycerol phosphate synthase: trpC (SPTER_23820).
(5) Indoleglycerol phosphate <=> L-Tryptophan. L-Serine + Indoleglycerol phosphate <=> L-Tryptophan + D-Glyceraldehyde 3-phosphate + H2O (R02722, EC 4.2.1.20). Catalysed by tryptophan synthase alpha chain: trpA (SPTER_23800); tryptophan synthase beta chain: trpB (SPTER_23810).

Ornithine biosynthesis, glutamate => ornithine (module M00028, complete in this genome)
(1) L-Glutamate <=> N-Acetyl-L-glutamate. Acetyl-CoA + L-Glutamate <=> CoA + N-Acetyl-L-glutamate (R00259, EC 2.3.1.1). Catalysed by amino-acid N-acetyltransferase: argA (SPTER_24360); glutamate N-acetyltransferase / amino-acid N-acetyltransferase: argJ (SPTER_01080); N-acetylglutamate synthase: ypeA (SPTER_30640).
(2) N-Acetyl-L-glutamate <=> N-Acetyl-L-glutamate 5-phosphate. ATP + N-Acetyl-L-glutamate <=> ADP + N-Acetyl-L-glutamate 5-phosphate (R02649, EC 2.7.2.8). Catalysed by acetylglutamate kinase: argB (SPTER_01090).
(3) N-Acetyl-L-glutamate 5-phosphate <=> N-Acetyl-L-glutamate 5-semialdehyde. N-Acetyl-L-glutamate 5-semialdehyde + Orthophosphate + NADP+ <=> N-Acetyl-L-glutamate 5-phosphate + NADPH + H+ (R03443, EC 1.2.1.38). Catalysed by N-acetyl-gamma-glutamyl-phosphate reductase: argC (SPTER_01070).
(4) N-Acetyl-L-glutamate 5-semialdehyde <=> N-Acetylornithine. N-Acetylornithine + 2-Oxoglutarate <=> N-Acetyl-L-glutamate 5-semialdehyde + L-Glutamate (R02283, EC 2.6.1.11). Catalysed by acetylornithine/N-succinyldiaminopimelate aminotransferase: argD_1 (SPTER_01100).
(5) N-Acetylornithine <=> L-Ornithine. N-Acetylornithine + L-Glutamate <=> L-Ornithine + N-Acetyl-L-glutamate (R02282, EC 2.3.1.35). Catalysed by glutamate N-acetyltransferase / amino-acid N-acetyltransferase: argJ.

Guanine ribonucleotide biosynthesis, IMP => GDP,GTP (module M00050, complete in this genome)
(1) IMP <=> Xanthosine 5'-phosphate. IMP + NAD+ + H2O <=> Xanthosine 5'-phosphate + NADH + H+ (R01130, EC 1.1.1.205). Catalysed by IMP dehydrogenase: guaB_1 (SPTER_19790).
(2) Xanthosine 5'-phosphate <=> GMP. ATP + Xanthosine 5'-phosphate + Ammonia <=> AMP + Diphosphate + GMP (R01230, EC 6.3.5.2). Catalysed by GMP synthase (glutamine-hydrolysing): guaA (SPTER_08700). Alternatively: ATP + Xanthosine 5'-phosphate + L-Glutamine + H2O <=> AMP + Diphosphate + GMP + L-Glutamate (R01231, EC 6.3.5.2). Catalysed by GMP synthase (glutamine-hydrolysing): guaA.
(3) GMP <=> GDP. ATP + GMP <=> ADP + GDP (R00332, EC 2.7.4.8). Catalysed by guanylate kinase: gmk_1 (SPTER_20140), gmk_2 (SPTER_42750).
(4) GDP <=> GTP. ATP + GDP <=> ADP + GTP (R00330, EC 2.7.4.6). Catalysed by nucleoside-diphosphate kinase: ndk (SPTER_20470).

Pyrimidine ribonucleotide biosynthesis, UMP => UDP/UTP,CDP/CTP (module M00052, complete in this genome)
(1) UMP <=> UDP. ATP + UMP <=> ADP + UDP (R00158, EC 2.7.4.22). Catalysed by uridylate kinase: pyrH (SPTER_18520).
(2) UDP <=> UTP. ATP + UDP <=> ADP + UTP (R00156, EC 2.7.4.6). Catalysed by nucleoside-diphosphate kinase: ndk.
(3) UTP <=> CTP. ATP + UTP + Ammonia <=> ADP + Orthophosphate + CTP (R00571, EC 6.3.4.2). Catalysed by CTP synthase: pyrG (SPTER_48070). Alternatively: ATP + UTP + L-Glutamine + H2O <=> ADP + Orthophosphate + CTP + L-Glutamate (R00573, EC 6.3.4.2). Catalysed by CTP synthase: pyrG.
(4) CTP <=> CDP. ATP + CDP <=> ADP + CTP (R00570, EC 2.7.4.6). Catalysed by nucleoside-diphosphate kinase: ndk.

Histidine degradation, histidine => N-formiminoglutamate => glutamate (module M00045, complete in this genome)
(1) L-Histidine <=> Urocanate. L-Histidine <=> Urocanate + Ammonia (R01168, EC 4.3.1.3). Catalysed by histidine ammonia-lyase: hutH_1 (SPTER_05540), hutH_2 (SPTER_36320), hutH_3 (SPTER_38430), hutH_4 (SPTER_39720).
(2) Urocanate <=> 4-Imidazolone-5-propanoate. 4-Imidazolone-5-propanoate <=> Urocanate + H2O (R02914, EC 4.2.1.49). Catalysed by urocanate hydratase: hutU (SPTER_12820).
(3) 4-Imidazolone-5-propanoate <=> N-Formimino-L-glutamate. 4-Imidazolone-5-propanoate + H2O <=> N-Formimino-L-glutamate (R02288, EC 3.5.2.7). Catalysed by imidazolonepropionase: hutI_1 (SPTER_12830).
(4) N-Formimino-L-glutamate <=> N-Formyl-L-glutamate. Reaction R02286. No gene is listed for this step.
(5) N-Formyl-L-glutamate <=> L-Glutamate. Reaction R00525. No gene is listed for this step.
* Alternative to steps 4-5: N-Formimino-L-glutamate <=> L-Glutamate. N-Formimino-L-glutamate + H2O <=> L-Glutamate + Formamide (R02285, EC 3.5.3.8). Catalysed by formiminoglutamase: hutG_1 (SPTER_02860). Alternatively: 5-Formiminotetrahydrofolate + L-Glutamate <=> Tetrahydrofolate + N-Formimino-L-glutamate (R02287, EC 2.1.2.5). Catalysed by glutamate formiminotransferase / 5-formyltetrahydrofolate cyclo-ligase: SPTER_12840.

Pantothenate biosynthesis, valine/L-aspartate => pantothenate (module M00119, complete in this genome)
(1) L-Valine <=> 3-Methyl-2-oxobutanoic acid. Reaction R01214 (ilvK, ilvE_1, ilvE_2), as in step 5 of module M00019.
(2) 3-Methyl-2-oxobutanoic acid <=> 2-Dehydropantoate. 5,10-Methylenetetrahydrofolate + 3-Methyl-2-oxobutanoic acid + H2O <=> Tetrahydrofolate + 2-Dehydropantoate (R01226, EC 2.1.2.11). Catalysed by 3-methyl-2-oxobutanoate hydroxymethyltransferase: panB_1 (SPTER_01420), panB_2 (SPTER_02910), panB_3 (SPTER_02920), panB_4 (SPTER_03970), panB_5 (SPTER_04380), panB_6 (SPTER_06450).
(3) 2-Dehydropantoate <=> (R)-Pantoate. (R)-Pantoate + NADP+ <=> 2-Dehydropantoate + NADPH + H+ (R02472, EC 1.1.1.169). Catalysed by 2-dehydropantoate 2-reductase: panE (SPTER_04400), SPTER_04960, SPTER_16010, SPTER_39650.
(4) New starting compound: L-Aspartate <=> beta-Alanine. L-Aspartate <=> beta-Alanine + CO2 (R00489, EC 4.1.1.11). Catalysed by aspartate 1-decarboxylase: panD (SPTER_39300).
(5) (R)-Pantoate + beta-Alanine <=> Pantothenate. ATP + (R)-Pantoate + beta-Alanine <=> AMP + Diphosphate + Pantothenate (R02473, EC 6.3.2.1). Catalysed by pantoate--beta-alanine ligase: panC (SPTER_39310).

Pentose phosphate pathway, non-oxidative phase, fructose-6P => ribose-5P (module M00007, complete in this genome)
(1) D-Fructose 6-phosphate + D-Glyceraldehyde 3-phosphate <=> D-Erythrose 4-phosphate + D-Xylulose 5-phosphate (R01067, EC 2.2.1.1). Catalysed by transketolase: SPTER_05080, dxs_1 (SPTER_05090), dxs_3 (SPTER_33400), cbbT (SPTER_33410).
(2) D-Erythrose 4-phosphate + D-Fructose 6-phosphate <=> Sedoheptulose 7-phosphate + D-Glyceraldehyde 3-phosphate. Sedoheptulose 7-phosphate + D-Glyceraldehyde 3-phosphate <=> D-Erythrose 4-phosphate + D-Fructose 6-phosphate (R08575, EC 2.2.1.2). Catalysed by transaldolase: tal (SPTER_48130).
(3) Sedoheptulose 7-phosphate + D-Glyceraldehyde 3-phosphate <=> D-Ribose 5-phosphate + D-Xylulose 5-phosphate (R01641, EC 2.2.1.1). Catalysed by transketolase: SPTER_05080, dxs_1, dxs_3, cbbT.
(4) D-Xylulose 5-phosphate <=> D-Ribulose 5-phosphate. D-Ribulose 5-phosphate <=> D-Xylulose 5-phosphate (R01529, EC 5.1.3.1). Catalysed by ribulose-phosphate 3-epimerase: rpe (SPTER_19950).
(5) D-Ribulose 5-phosphate <=> D-Ribose 5-phosphate. D-Ribose 5-phosphate <=> D-Ribulose 5-phosphate (R01056, EC 5.3.1.6). Catalysed by ribose 5-phosphate isomerase B: ywlF (SPTER_35460).

Coenzyme A biosynthesis, pantothenate => CoA (module M00120, complete in this genome)
(1) Pantothenate <=> D-4'-Phosphopantothenate. ATP + Pantothenate <=> ADP + D-4'-Phosphopantothenate (R03018, EC 2.7.1.33). Catalysed by type III pantothenate kinase: coaX (SPTER_48590).
(2) D-4'-Phosphopantothenate <=> (R)-4'-Phosphopantothenoyl-L-cysteine. CTP + D-4'-Phosphopantothenate + L-Cysteine <=> CMP + Diphosphate + (R)-4'-Phosphopantothenoyl-L-cysteine (R04231, EC 6.3.2.5). Catalysed by phosphopantothenoylcysteine decarboxylase / phosphopantothenate---cysteine ligase: coaBC (SPTER_20120).
(3) (R)-4'-Phosphopantothenoyl-L-cysteine <=> Pantetheine 4'-phosphate. (R)-4'-Phosphopantothenoyl-L-cysteine <=> Pantetheine 4'-phosphate + CO2 (R03269, EC 4.1.1.36). Catalysed by phosphopantothenoylcysteine decarboxylase / phosphopantothenate---cysteine ligase: coaBC.
(4) Pantetheine 4'-phosphate <=> Dephospho-CoA. ATP + Pantetheine 4'-phosphate <=> Diphosphate + Dephospho-CoA (R03035, EC 2.7.7.3). Catalysed by pantetheine-phosphate adenylyltransferase: coaD (SPTER_17360).
(5) Dephospho-CoA <=> CoA. ATP + Dephospho-CoA <=> ADP + CoA (R00130, EC 2.7.1.24). Catalysed by dephospho-CoA kinase: coaE (SPTER_23510).

Biotin biosynthesis, pimeloyl-ACP/CoA => biotin (module M00123, complete in this genome)
(1) Pimeloyl-[acyl-carrier protein] <=> 8-Amino-7-oxononanoate. Pimeloyl-[acyl-carrier protein] + L-Alanine <=> 8-Amino-7-oxononanoate + Acyl-carrier protein + CO2 (R10124, EC 2.3.1.47). Catalysed by 8-amino-7-oxononanoate synthase: bioF (SPTER_12680).
(2) New starting compound: Pimeloyl-CoA <=> 8-Amino-7-oxononanoate. Pimeloyl-CoA + L-Alanine <=> 8-Amino-7-oxononanoate + CoA + CO2 (R03210, EC 2.3.1.47). Catalysed by 8-amino-7-oxononanoate synthase: bioF.
(3) 8-Amino-7-oxononanoate <=> 7,8-Diaminononanoate. S-Adenosyl-L-methionine + 8-Amino-7-oxononanoate <=> S-Adenosyl-4-methylthio-2-oxobutanoate + 7,8-Diaminononanoate (R03231, EC 2.6.1.62). Catalysed by adenosylmethionine---8-amino-7-oxononanoate aminotransferase: bioK (SPTER_12700).
(4) 7,8-Diaminononanoate <=> Dethiobiotin. ATP + 7,8-Diaminononanoate + CO2 <=> ADP + Orthophosphate + Dethiobiotin (R03182, EC 6.3.3.3). Catalysed by dethiobiotin synthetase: bioD1 (SPTER_12690).
(5) Dethiobiotin <=> Biotin. Dethiobiotin + Sulfur donor + 2 S-Adenosyl-L-methionine + 2 e- + 2 H+ <=> Biotin + 2 L-Methionine + 2 5'-Deoxyadenosine (R01078, EC 2.8.1.6). Catalysed by biotin synthase: SPTER_05860, bioB_1 (SPTER_23080), bioB_2 (SPTER_23090).

Adenine ribonucleotide biosynthesis, IMP => ADP,ATP (module M00049, complete in this genome)
(1) IMP <=> N6-(1,2-Dicarboxyethyl)-AMP. GTP + IMP + L-Aspartate <=> GDP + Orthophosphate + N6-(1,2-Dicarboxyethyl)-AMP (R01135, EC 6.3.4.4). Catalysed by adenylosuccinate synthase: purA (SPTER_45110).
(2) N6-(1,2-Dicarboxyethyl)-AMP <=> AMP. N6-(1,2-Dicarboxyethyl)-AMP <=> Fumarate + AMP (R01083, EC 4.3.2.2). Catalysed by adenylosuccinate lyase: purB (SPTER_45120).
(3) AMP <=> ADP. ATP + AMP <=> 2 ADP (R00127, EC 2.7.4.3). Catalysed by adenylate kinase: adk (SPTER_00790).
(4) ADP <=> ATP. ATP + NDP <=> ADP + Nucleoside triphosphate (R00331, EC 2.7.4.6). Catalysed by nucleoside-diphosphate kinase: ndk.

CMP-KDO biosynthesis, ribulose-5P => CMP-KDO (module M00063, complete in this genome)
(1) D-Ribulose 5-phosphate <=> D-Arabinose 5-phosphate. D-Arabinose 5-phosphate <=> D-Ribulose 5-phosphate (R01530, EC 5.3.1.13). Catalysed by arabinose-5-phosphate isomerase: kdsD (SPTER_34830).
(2) D-Arabinose 5-phosphate <=> 3-Deoxy-D-manno-octulosonate 8-phosphate. 3-Deoxy-D-manno-octulosonate 8-phosphate + Orthophosphate <=> Phosphoenolpyruvate + D-Arabinose 5-phosphate + H2O (R03254, EC 2.5.1.55). Catalysed by 2-dehydro-3-deoxyphosphooctonate aldolase (KDO 8-P synthase): kdsA (SPTER_34840).
(3) 3-Deoxy-D-manno-octulosonate 8-phosphate <=> 3-Deoxy-D-manno-octulosonate. 3-Deoxy-D-manno-octulosonate 8-phosphate + H2O <=> 3-Deoxy-D-manno-octulosonate + Orthophosphate (R03350, EC 3.1.3.45). Catalysed by 3-deoxy-D-manno-octulosonate 8-phosphate phosphatase (KDO 8-P phosphatase): kdsC (SPTER_34820).
(4) 3-Deoxy-D-manno-octulosonate <=> CMP-3-deoxy-D-manno-octulosonate. CTP + 3-Deoxy-D-manno-octulosonate <=> Diphosphate + CMP-3-deoxy-D-manno-octulosonate (R03351, EC 2.7.7.38). Catalysed by 3-deoxy-manno-octulosonate cytidylyltransferase (CMP-KDO synthetase): kdsB (SPTER_34850).

Glycine cleavage system (module M00621, complete in this genome)
(1) Glycine + Lipoylprotein <=> [Protein]-S8-aminomethyldihydrolipoyllysine + CO2 (R03425, EC 1.4.4.2). Catalysed by glycine cleavage system P protein (glycine dehydrogenase) subunit 1: gcvPA (SPTER_40150); glycine cleavage system P protein (glycine dehydrogenase) subunit 2: gcvPB (SPTER_40140).
(2) [Protein]-S8-aminomethyldihydrolipoyllysine + Tetrahydrofolate <=> Dihydrolipoylprotein + 5,10-Methylenetetrahydrofolate + Ammonia (R04125, EC 2.1.2.10). Catalysed by glycine cleavage system T protein (aminomethyltransferase): gcvT_1 (SPTER_04510), gcvT_2 (SPTER_40170).
(3) Dihydrolipoylprotein <=> Lipoylprotein. Dihydrolipoylprotein + NAD+ <=> Lipoylprotein + NADH + H+ (R03815, EC 1.8.1.4). Catalysed by dihydrolipoyl dehydrogenase: lpd (SPTER_40100).
(4) From the substrate of step 2: Glycine + Tetrahydrofolate <=> Ammonia + 5,10-Methylenetetrahydrofolate. Glycine + Tetrahydrofolate + NAD+ <=> 5,10-Methylenetetrahydrofolate + Ammonia + CO2 + NADH + H+ (R01221, EC 1.4.1.27). Catalysed by glycine cleavage system P protein (glycine dehydrogenase) subunit 1: gcvPA; glycine cleavage system P protein (glycine dehydrogenase) subunit 2: gcvPB; dihydrolipoyl dehydrogenase: lpd; glycine cleavage system T protein (aminomethyltransferase): gcvT_1, gcvT_2; glycine cleavage system H protein: gcvH_1 (SPTER_30040), gcvH_2 (SPTER_30070), gcvH_3 (SPTER_40160).

Leucine biosynthesis, 2-oxoisovalerate => 2-oxoisocaproate (module M00432, complete in this genome)
(1) 3-Methyl-2-oxobutanoic acid + Acetyl-CoA <=> alpha-Isopropylmalate. alpha-Isopropylmalate + CoA <=> Acetyl-CoA + 3-Methyl-2-oxobutanoic acid + H2O (R01213, EC 2.3.3.13). Catalysed by 2-isopropylmalate synthase: leuA_5 (SPTER_43230).
(2) alpha-Isopropylmalate => (2R,3S)-3-Isopropylmalate. alpha-Isopropylmalate <=> 2-Isopropylmaleate + H2O (R03968, EC 4.2.1.33). Catalysed by 3-isopropylmalate/(R)-2-methylmalate dehydratase large subunit: leuC (SPTER_39140), dmdA (SPTER_43220); 3-isopropylmalate/(R)-2-methylmalate dehydratase small subunit: dmdB_1 (SPTER_39130), dmdB_2 (SPTER_43210). Then: (2R,3S)-3-Isopropylmalate <=> 2-Isopropylmaleate + H2O (R04001, EC 4.2.1.33). Catalysed by 3-isopropylmalate/(R)-2-methylmalate dehydratase large subunit: leuC, dmdA; 3-isopropylmalate/(R)-2-methylmalate dehydratase small subunit: dmdB_1, dmdB_2.
(3) (2R,3S)-3-Isopropylmalate <=> 4-Methyl-2-oxopentanoate. (2R,3S)-3-Isopropylmalate + NAD+ <=> (2S)-2-Isopropyl-3-oxosuccinate + NADH + H+ (R04426, EC 1.1.1.85). Catalysed by 3-isopropylmalate dehydrogenase: leuB (SPTER_43200). Then: 4-Methyl-2-oxopentanoate + CO2 <=> (2S)-2-Isopropyl-3-oxosuccinate (R01652). Non-enzymatic.

Pyruvate oxidation, pyruvate => acetyl-CoA (module M00307, complete in this genome)
(1) Pyruvate + Thiamin diphosphate => 2-(alpha-Hydroxyethyl)thiamine diphosphate. Pyruvate + Thiamin diphosphate <=> 2-(alpha-Hydroxyethyl)thiamine diphosphate + CO2 (R00014, EC 2.2.1.6). Catalysed by acetolactate synthase I/II/III large subunit: ilvG, ilvB; acetolactate synthase I/III small subunit: ilvH.
(2) 2-(alpha-Hydroxyethyl)thiamine diphosphate + Enzyme N6-(lipoyl)lysine => [Dihydrolipoyllysine-residue acetyltransferase] S-acetyldihydrolipoyllysine + Thiamin diphosphate. Reaction R03270. No gene is listed for this step.
(3) [Dihydrolipoyllysine-residue acetyltransferase] S-acetyldihydrolipoyllysine => Acetyl-CoA + Enzyme N6-(dihydrolipoyl)lysine. Acetyl-CoA + Enzyme N6-(dihydrolipoyl)lysine <=> CoA + [Dihydrolipoyllysine-residue acetyltransferase] S-acetyldihydrolipoyllysine (R02569, EC 2.3.1.12). Catalysed by pyruvate dehydrogenase E2 component (dihydrolipoyllysine-residue acetyltransferase): pdhC (SPTER_30130).
* Alternative to steps 1-3: Pyruvate <=> Acetyl-CoA. Pyruvate + CoA + NAD+ <=> Acetyl-CoA + CO2 + NADH + H+ (R00209, EC 1.2.1.104). Catalysed by dihydrolipoyl dehydrogenase: lpd; pyruvate dehydrogenase E2 component (dihydrolipoyllysine-residue acetyltransferase): pdhC. Alternatively: 2 Reduced ferredoxin + Acetyl-CoA + CO2 + 2 H+ <=> 2 Oxidized ferredoxin + Pyruvate + CoA (R01196, EC 1.2.7.1, 1.2.7.11). Catalysed by pyruvate ferredoxin oxidoreductase alpha subunit: SPTER_09440, porA (SPTER_31750); pyruvate ferredoxin oxidoreductase beta subunit: SPTER_09450, padI (SPTER_31740); pyruvate ferredoxin oxidoreductase delta subunit: SPTER_09430, SPTER_31760; pyruvate ferredoxin oxidoreductase gamma subunit: SPTER_09420, padE_2 (SPTER_31770); 2-oxoglutarate/2-oxoacid ferredoxin oxidoreductase subunit alpha: korA_1 (SPTER_02080), korA_2 (SPTER_04260), korA_3 (SPTER_04820), padG_1 (SPTER_12870), padG_2 (SPTER_13520), korA_4 (SPTER_19590), korA_5 (SPTER_29280), korA_6 (SPTER_38580), korA_7 (SPTER_41180); 2-oxoglutarate/2-oxoacid ferredoxin oxidoreductase subunit beta: korB_1 (SPTER_02090), SPTER_04270, SPTER_04830, korB_2 (SPTER_12880), korB_3 (SPTER_13530), korB_4 (SPTER_19580), SPTER_29270, korB_5 (SPTER_38570), SPTER_41170; pyruvate-ferredoxin/flavodoxin oxidoreductase: por_1 (SPTER_12790), por_2 (SPTER_31840), por_3 (SPTER_34120), por_4 (SPTER_49470). Alternatively: Pyruvate + CoA + Oxidized flavodoxin <=> Acetyl-CoA + CO2 + Reduced flavodoxin (R10866, EC 1.2.8.1). Catalysed by pyruvate-ferredoxin/flavodoxin oxidoreductase: por_1, por_2, por_3, por_4.
(4) Enzyme N6-(dihydrolipoyl)lysine <=> Enzyme N6-(lipoyl)lysine. Enzyme N6-(dihydrolipoyl)lysine + NAD+ <=> Enzyme N6-(lipoyl)lysine + NADH + H+ (R07618, EC 1.8.1.4). Catalysed by dihydrolipoyl dehydrogenase: lpd.

dTDP-L-Rha biosynthesis, Glc-1P => dTDP-L-Rha (module M00793, complete in this genome)
(1) D-Glucose 1-phosphate <=> dTDP-glucose. dTTP + D-Glucose 1-phosphate <=> Diphosphate + dTDP-glucose (R02328, EC 2.7.7.24). Catalysed by glucose-1-phosphate thymidylyltransferase: rmlA_1 (SPTER_34310), rmlA_2 (SPTER_42210).
(2) dTDP-glucose <=> dTDP-4-oxo-6-deoxy-D-glucose. dTDP-glucose <=> dTDP-4-oxo-6-deoxy-D-glucose + H2O (R06513, EC 4.2.1.46). Catalysed by dTDP-glucose 4,6-dehydratase: rffG_1 (SPTER_34320), rffG_2 (SPTER_42220).
(3) dTDP-4-oxo-6-deoxy-D-glucose <=> dTDP-4-dehydro-beta-L-rhamnose (R06514, EC 5.1.3.13). Catalysed by dTDP-4-dehydrorhamnose 3,5-epimerase: rfbC_1 (SPTER_34300), rfbC_2 (SPTER_42200).
(4) dTDP-4-dehydro-beta-L-rhamnose <=> dTDP-L-rhamnose. dTDP-L-rhamnose + NADP+ <=> dTDP-4-dehydro-beta-L-rhamnose + NADPH + H+ (R02777, EC 1.1.1.133). Catalysed by dTDP-4-dehydrorhamnose reductase: rmlD_1 (SPTER_34290), rmlD_2 (SPTER_42190).

Glycogen biosynthesis, glucose-1P => glycogen/starch (module M00854, complete in this genome)
(1) D-Glucose 1-phosphate <=> UDP-glucose. UTP + D-Glucose 1-phosphate <=> Diphosphate + UDP-glucose (R00289, EC 2.7.7.9). Catalysed by UTP--glucose-1-phosphate uridylyltransferase: gtaB (SPTER_34530).
(2) UDP-glucose <=> Amylose. Reaction R00292. No gene is listed for this step.
(3) From the substrate of step 1: D-Glucose 1-phosphate <=> ADP-glucose. ATP + D-Glucose 1-phosphate <=> Diphosphate + ADP-glucose (R00948, EC 2.7.7.27). Catalysed by glucose-1-phosphate adenylyltransferase: glgC_1 (SPTER_31210), glgC_2 (SPTER_46910), glgC_3 (SPTER_46930), glgD (SPTER_46940).
(4) ADP-glucose <=> Amylose. ADP-glucose + Amylose <=> ADP + Amylose (R02421, EC 2.4.1.21). Catalysed by starch synthase: glgA_1 (SPTER_35720), glgA_2 (SPTER_46950).
(5) Amylose <=> Starch (R02110, EC 2.4.1.18). Catalysed by 1,4-alpha-glucan branching enzyme: glgB_2 (SPTER_46920).

Lipoic acid biosynthesis, plants and bacteria, octanoyl-ACP => dihydrolipoyl-E2/H (module M00881, complete in this genome)
(1) Octanoyl-[acp] <=> [Lipoyl-carrier protein E2]-N6-octanoyl-L-lysine. Octanoyl-[acp] + Lipoyl-carrier protein E2 <=> [Lipoyl-carrier protein E2]-N6-octanoyl-L-lysine + Acyl-carrier protein (R12427, EC 2.3.1.181). Catalysed by lipoyl(octanoyl) transferase: lipB (SPTER_30090).
(2) [Lipoyl-carrier protein E2]-N6-octanoyl-L-lysine <=> Enzyme N6-(dihydrolipoyl)lysine. [Lipoyl-carrier protein E2]-N6-octanoyl-L-lysine + [Fe-S] cluster scaffold protein carrying a [4Fe-4S]2+ cluster + 2 S-Adenosyl-L-methionine + 2 Reduced [2Fe-2S] ferredoxin + 8 H+ <=> Enzyme N6-(dihydrolipoyl)lysine + [Fe-S] cluster scaffold protein + 2 Hydrogen sulfide + 4 Fe2+ + 2 L-Methionine + 2 5'-Deoxyadenosine + 2 Oxidized [2Fe-2S] ferredoxin (R12423, EC 2.8.1.8). Catalysed by lipoyl synthase: lipA (SPTER_30110).
(3) From the substrate of step 1: Octanoyl-[acp] <=> [Glycine cleavage system H]-N6-octanoyl-L-lysine. Octanoyl-[acp] + Glycine cleavage system H <=> [Glycine cleavage system H]-N6-octanoyl-L-lysine + Acyl-carrier protein (R12428, EC 2.3.1.181). Catalysed by lipoyl(octanoyl) transferase: lipB; lipoyl(octanoyl) transferase: lipM_3 (SPTER_40110).
(4) [Glycine cleavage system H]-N6-octanoyl-L-lysine <=> Dihydrolipoylprotein. [Glycine cleavage system H]-N6-octanoyl-L-lysine + [Fe-S] cluster scaffold protein carrying a [4Fe-4S]2+ cluster + 2 S-Adenosyl-L-methionine + 2 Reduced [2Fe-2S] ferredoxin + 8 H+ <=> Dihydrolipoylprotein + [Fe-S] cluster scaffold protein + 2 Hydrogen sulfide + 4 Fe2+ + 2 L-Methionine + 2 5'-Deoxyadenosine + 2 Oxidized [2Fe-2S] ferredoxin (R12424, EC 2.8.1.8). Catalysed by lipoyl synthase: lipA.

Serine biosynthesis, glycerate-3P => serine (module M00020, complete in this genome)
(1) 3-Phospho-D-glycerate <=> 3-Phosphonooxypyruvate. 3-Phospho-D-glycerate + NAD+ <=> 3-Phosphonooxypyruvate + NADH + H+ (R01513, EC 1.1.1.95). Catalysed by D-3-phosphoglycerate dehydrogenase / 2-oxoglutarate reductase: serA (SPTER_04210).
(2) 3-Phosphonooxypyruvate <=> O-Phospho-L-serine. O-Phospho-L-serine + 2-Oxoglutarate <=> 3-Phosphonooxypyruvate + L-Glutamate (R04173, EC 2.6.1.52). Catalysed by phosphoserine aminotransferase: serC (SPTER_43040).
(3) O-Phospho-L-serine <=> L-Serine. O-Phospho-L-serine + H2O <=> L-Serine + Orthophosphate (R00582, EC 3.1.3.3). Catalysed by phosphoserine phosphatase: pspA_2 (SPTER_43030).

C10-C20 isoprenoid biosynthesis, bacteria (module M00364, complete in this genome)
(1) Dimethylallyl diphosphate + Isopentenyl diphosphate <=> Geranyl diphosphate. Dimethylallyl diphosphate + Isopentenyl diphosphate <=> Diphosphate + Geranyl diphosphate (R01658, EC 2.5.1.1). Catalysed by geranylgeranyl diphosphate synthase, type II: SPTER_21340.
(2) Geranyl diphosphate + Isopentenyl diphosphate <=> trans,trans-Farnesyl diphosphate. Geranyl diphosphate + Isopentenyl diphosphate <=> Diphosphate + trans,trans-Farnesyl diphosphate (R02003, EC 2.5.1.10). Catalysed by geranylgeranyl diphosphate synthase, type II: SPTER_21340.
(3) trans,trans-Farnesyl diphosphate + Isopentenyl diphosphate <=> Geranylgeranyl diphosphate. trans,trans-Farnesyl diphosphate + Isopentenyl diphosphate <=> Diphosphate + Geranylgeranyl diphosphate (R02061, EC 2.5.1.29). Catalysed by geranylgeranyl diphosphate synthase, type II: SPTER_21340.

Proline biosynthesis, glutamate => proline (module M00015, complete in this genome)
(1) L-Glutamate <=> L-Glutamyl 5-phosphate. ATP + L-Glutamate <=> ADP + L-Glutamyl 5-phosphate (R00239, EC 2.7.2.11). Catalysed by glutamate 5-kinase: proB (SPTER_14560).
(2) L-Glutamyl 5-phosphate <=> L-Glutamate 5-semialdehyde. L-Glutamate 5-semialdehyde + Orthophosphate + NADP+ <=> L-Glutamyl 5-phosphate + NADPH + H+ (R03313, EC 1.2.1.41). Catalysed by glutamate-5-semialdehyde dehydrogenase: proA (SPTER_14570).
(3) L-Glutamate 5-semialdehyde <=> (S)-1-Pyrroline-5-carboxylate. L-Glutamate 5-semialdehyde <=> (S)-1-Pyrroline-5-carboxylate + H2O (R03314). Non-enzymatic.
(4) (S)-1-Pyrroline-5-carboxylate <=> L-Proline. L-Proline + NADP+ <=> (S)-1-Pyrroline-5-carboxylate + NADPH + H+ (R01251, EC 1.5.1.2). Catalysed by pyrroline-5-carboxylate reductase: proC (SPTER_20330).

Phosphatidylethanolamine (PE) biosynthesis, PA => PS => PE (module M00093, complete in this genome)
(1) Phosphatidate <=> CDP-diacylglycerol. CTP + Phosphatidate <=> Diphosphate + CDP-diacylglycerol (R01799, EC 2.7.7.41). Catalysed by phosphatidate cytidylyltransferase: SPTER_18570.
(2) CDP-diacylglycerol <=> Phosphatidylserine. CDP-diacylglycerol + L-Serine <=> CMP + Phosphatidylserine (R01800, EC 2.7.8.8). Catalysed by CDP-diacylglycerol---serine O-phosphatidyltransferase: SPTER_19740.
(3) Phosphatidylserine <=> Phosphatidylethanolamine. Phosphatidylserine <=> Phosphatidylethanolamine + CO2 (R02055, EC 4.1.1.65). Catalysed by phosphatidylserine decarboxylase: psd (SPTER_19750).

Arginine biosynthesis, ornithine => arginine (module M00844, complete in this genome)
(1) Carbamoyl phosphate + L-Ornithine <=> L-Citrulline. Carbamoyl phosphate + L-Ornithine <=> Orthophosphate + L-Citrulline (R01398, EC 2.1.3.3). Catalysed by ornithine carbamoyltransferase: argF_1 (SPTER_01110), argF_2 (SPTER_36230).
(2) L-Citrulline + L-Aspartate <=> N-(L-Arginino)succinate. ATP + L-Citrulline + L-Aspartate <=> AMP + Diphosphate + N-(L-Arginino)succinate (R01954, EC 6.3.4.5). Catalysed by argininosuccinate synthase: argG (SPTER_01120).
(3) N-(L-Arginino)succinate <=> L-Arginine + Fumarate. N-(L-Arginino)succinate <=> Fumarate + L-Arginine (R01086, EC 4.3.2.1). Catalysed by argininosuccinate lyase: argH_1 (SPTER_01130), argH_2 (SPTER_10900).

Heme biosynthesis, archaea, siroheme => heme (module M00847, complete in this genome)
(1) Siroheme <=> 12,18-Didecarboxysiroheme. Siroheme <=> 12,18-Didecarboxysiroheme + 2 CO2 (R12000, EC 4.1.1.111). Catalysed by siroheme decarboxylase: SPTER_13480, SPTER_13490.
(2) 12,18-Didecarboxysiroheme <=> Fe-coproporphyrin III (R12001). Catalysed by Fe-coproporphyrin III synthase: mftC_2 (SPTER_14950).
(3) Fe-coproporphyrin III <=> Heme. Fe-coproporphyrin III + 2 S-Adenosyl-L-methionine <=> Heme + 2 CO2 + 2 5'-Deoxyadenosine + 2 L-Methionine (R12002, EC 1.3.98.6). Catalysed by AdoMet-dependent heme synthase: mftC_3 (SPTER_14960).

GDP-Man biosynthesis, Man => GDP-Man (module M01015, complete in this genome)
(1) D-Mannose <=> D-Mannose 6-phosphate. ATP + D-Mannose <=> ADP + D-Mannose 6-phosphate (R01326, EC 2.7.1.1). Catalysed by hexokinase: SPTER_29710.
(2) D-Mannose 6-phosphate <=> D-Mannose 1-phosphate (R01818, EC 5.4.2.8). Catalysed by phosphomannomutase: algC_1 (SPTER_34540); phosphomannomutase / phosphoglucomutase: algC_2 (SPTER_41770).
